Achromobacter xylosoxidans GCA_025818255.1 (cristalzucsd/Achromobacter_xylosoxidans): Nitrogen metabolism
Organism: Achromobacter xylosoxidans
17 reactions and 19 genes.
The model file names no subsystems; reactions are grouped by the subsystem or pathway that their identifiers have in BiGG, VMH, KEGG or MetaCyc, so a group may be only a fragment of its pathway.

reaction | equation | compartment | EC | gene rule | PMID
PEAMNOpp: Phenethylamine oxidase | Phenethylamine + H2O + O2 => Ammonium + Phenylacetaldehyde + Hydrogen peroxide | periplasm | 1.4.3.4, 1.4.3.22, 1.4.3.21, 1.4.3.6 | - | -
NO3R1bpp: Nitrate reductase (Ubiquinol-8) | H2O [periplasm] + Nitrite [periplasm] + Ubiquinone-8 [cytoplasm] <=> Ubiquinol-8 [cytoplasm] + Nitrate [periplasm] | several | - | - | -
FORA: Formamidase | H2O + Formamide => Ammonium + Formate | cytoplasm | 3.5.1.49 | G_MCV6903222__46__1 | -
CBMKr: Carbamate kinase | Ammonium + ATP + CO2 <=> 2 H+ + ADP + Carbamoyl phosphate | cytoplasm | 2.7.2.2 | G_MCV6902974__46__1 | -
OXAMTC: Oxamate transcarbamoylase | Phosphate + Oxalureate => Oxamate + Carbamoyl phosphate | cytoplasm | 2.1.3.5 | G_MCV6904306__46__1 | -
NODOx: Nitric oxide dioxygenase | 2 O2 + 2 Nitric oxide + NADH => H+ + NAD+ + 2 Nitrate | cytoplasm | 1.14.12.17 | G_MCV6904649__46__1 | -
NITR: Nitrate reductase (NADH) | H+ + NADH + Nitrate <=> NAD+ + H2O + Nitrite | cytoplasm | 1.7.1.2 | G_MCV6902848__46__1 and G_MCV6902879__46__1 | -
NTRIR2y: Nitrate reductase (NADH) | 5 H+ + 3 NADPH + Nitrite <=> Ammonium + 3 NADP+ + 2 H2O | cytoplasm | 1.7.1.4 | G_MCV6901092__46__1 and G_MCV6901091__46__1 | -
NODOy: Nitric oxide dioxygenase | 2 O2 + 2 Nitric oxide + NADPH => H+ + NADP+ + 2 Nitrate | cytoplasm | 1.14.12.17 | G_MCV6904649__46__1 | -
UREASE: Urea carboxylase | Urea + ATP + Bicarbonate <=> H+ + ADP + Phosphate + Allophanate | cytoplasm | 6.3.4.6 | G_MCV6904683__46__1 | -
ALPHNH: Allophanate hydrolase | 3 H+ + H2O + Allophanate <=> 2 Ammonium + 2 CO2 | cytoplasm | 3.5.1.54 | ((G_MCV6905273__46__1 or G_MCV6905414__46__1) and (G_MCV6905413__46__1 or G_MCV6905274__46__1)) or G_MCV6904684__46__1 | -
ALLTN: Allantoinase | H2O + Allantoin => H+ + Allantoate | cytoplasm | 3.5.2.5 | G_MCV6902727__46__1 | -
ALLTAMH2: Allantoate amidinohydrolase | 2 H+ + H2O + Allantoate => Ammonium + S-ureidoglycine + CO2 | cytoplasm | - | G_MCV6906095__46__1 | -
UGCIAMH: Ureidoglycine aminohydrolase | H2O + S-ureidoglycine => Ammonium + (-)-Ureidoglycolate | cytoplasm | - | - | -
UGLYCH: Ureidoglycolate hydrolase | 2 H+ + H2O + (-)-Ureidoglycolate => Glyoxylate + 2 Ammonium + CO2 | cytoplasm | 3.5.3.19, 3.5.1.116 | - | -
NHFRBO: NADH:flavorubredoxin oxidoreductase | H+ + 2 Nitric oxide + NADH => NAD+ + Nitrous oxide + H2O | cytoplasm | 1.7.1.14 | G_MCV6901259__46__1 and G_MCV6903473__46__1 | -
CYNTAH: Cyanate aminohydrolase | 3 H+ + Cyanate + Bicarbonate => Ammonium + 2 CO2 | cytoplasm | 4.2.1.104 | G_MCV6901498__46__1 | -

Genes: G_MCV6903222__46__1, G_MCV6902974__46__1, G_MCV6906095__46__1, G_MCV6901092__46__1, G_MCV6901091__46__1, G_MCV6904306__46__1, G_MCV6904649__46__1, G_MCV6905273__46__1, G_MCV6905414__46__1, G_MCV6905413__46__1, G_MCV6905274__46__1, G_MCV6904684__46__1, G_MCV6904683__46__1, G_MCV6902727__46__1, G_MCV6902848__46__1, G_MCV6902879__46__1, G_MCV6901259__46__1, G_MCV6903473__46__1, G_MCV6901498__46__1